inosine-5'-phosphate biosynthesis III in an organism or community that the file does not name
Subsystem of filtered-Reactions.tbl (DriesClose/Validation-PaRMMoSaHN), a genome-scale metabolic model of an organism or community that the file does not name. It holds 8 reactions and 5 genes.

1. N6-(1,2-dicarboxyethyl)AMP AMP-lyase (fumarate-forming), EC 4.3.2.2
   Adenylosuccinate <=> AMP + Fumarate  (cytosol)
   Genes: MAHDIM_09255

2. 1-(5'-Phosphoribosyl)-5-amino-4-(N-succinocarboxamide)-imidazole AMP-lyase, EC 4.3.2.2
   SAICAR <=> H+ + Fumarate + AICAR  (cytosol)
   Genes: MAHDIM_09255

3. IMP 1,2-hydrolase (decyclizing), EC 3.5.4.10
   H2O + IMP <=> FAICAR  (cytosol)
   Genes: MAHDIM_08250

4. 5-amino-1-(5-phospho-D-ribosyl)imidazole:carbon-dioxide ligase (ADP-forming), EC 6.3.4.18
   ATP + H2CO3 + AIR => Phosphate + H+ + ADP + 5-phosphoribosyl-5-carboxyaminoimidazole  (cytosol)
   Genes: MAHDIM_08220

5. 5-carboxyamino-1-(5-phospho-D-ribosyl)imidazole carboxymutase, EC 5.4.99.18
   5-phosphoribosyl-5-carboxyaminoimidazole <=> 5'-Phosphoribosyl-4-carboxy-5-aminoimidazole  (cytosol)
   Genes: MAHDIM_08225

6. 1-(5-Phosphoribosyl)-5-amino-4-carboxyimidazole:L-aspartate ligase (ADP-forming), EC 6.3.2.6
   ATP + L-Aspartate + 5'-Phosphoribosyl-4-carboxy-5-aminoimidazole => Phosphate + H+ + ADP + SAICAR  (cytosol)
   Genes: MAHDIM_08330

7. NCAIR synthetase and NCAIR mutase, EC 6.3.4.18
   ATP + H2CO3 + AIR => Phosphate + H+ + ADP + 5'-Phosphoribosyl-4-carboxy-5-aminoimidazole  (cytosol)
   Genes: MAHDIM_08220

8. phosphoribosylaminoimidazole carboxylase (ATP-dependent), EC 6.3.4.18
   H2O + CO2 + ATP + AIR => Phosphate + 2 H+ + ADP + 5'-Phosphoribosyl-4-carboxy-5-aminoimidazole  (cytosol)
   Genes: MAHDIM_08220

Genes: MAHDIM_09255, MAHDIM_08250, MAHDIM_08330, MAHDIM_08220, MAHDIM_08225